One subsystem of Streptomyces coelicolor A3(2) (ModelSEED/ProjectNotebooks), a genome-scale metabolic model of Streptomyces coelicolor A3(2): 4 reactions and 7 genes.
The model file names no subsystems; reactions are grouped by the subsystem or pathway that their identifiers have in BiGG, VMH, KEGG or MetaCyc, so a group may be only a fragment of its pathway.

1. Glycerol:NAD+ oxidoreductase, EC 1.1.1.6
   NAD + Glycerol ⇌ NADH + H+ + Glycerone  (cytosol)
   Genes: peg_6691

2. ATP:glycerone phosphotransferase, EC 2.7.1.29
   Glycerone + ATP ⇌ Glycerone-phosphate + ADP  (cytosol)
   Genes: peg_551

3. D-Glyceraldehyde:NAD+ oxidoreductase, EC 1.2.1.3
   D-Glyceraldehyde + H2O + NAD ⇌ NADH + 2 H+ + Glycerate  (cytosol)
   Genes: peg_1141 or peg_4868

4. ATP:glycerol 3-phosphotransferase, EC 2.7.1.30
   Glycerol + ATP ⇌ ADP + Glycerol-3-phosphate  (cytosol)
   Genes: peg_482 or peg_6939 or peg_1627

Genes: peg_551, peg_6691, peg_1141, peg_4868, peg_482, peg_6939, peg_1627

Subsystem: Glycerolipid metabolism